One subsystem of EColiCore2 (ECC2) (SystemsBioinformatics/ecmtool), a genome-scale metabolic model of an organism or community that the file does not name: 4 reactions.
The model file names no subsystems; reactions are grouped by the subsystem or pathway that their identifiers have in BiGG, VMH, KEGG or MetaCyc, so a group may be only a fragment of its pathway.

1. DM_4CRSOL
   p-Cresol [cytosol] => 4CRSOL [external_Species]

2. DM_MTHTHF
   (2R,4S)-2-methyl-2,3,3,4-tetrahydroxytetrahydrofuran [cytosol] => MTHTHF [external_Species]

3. D-LACtex
   D-Lactate [extracellular space] <=> D-Lactate [periplasm]

4. D-LACt2pp
   H+ [periplasm] + D-Lactate [periplasm] <=> H+ [cytosol] + D-Lactate [cytosol]

Subsystem: Transport